AGORA2 Escherichia coli 2534 86: Nucleotide sugar metabolism
Organism: Escherichia coli 2534 86
6 reactions and 11 genes.

1. GTP:alpha-D-glucose-1-phosphate guanylyltransferase (AGPGT)
   D-Glucose 1-phosphate + GTP + H+ => GDP-glucose + Diphosphate  (cytosol)
   Genes: WP_000011601.1 or EC253486_RS18005

2. ADP:glucose-1-phosphate adenylyltransferase (G1PAT)
   ADP + D-Glucose 1-phosphate + H+ <=> ADP alpha-D-glucoside(2-) + phosphate  (cytosol)
   Genes: WP_001090398.1

3. Glucose-1-Phosphate Thymidylyltransferase (G1PTT), EC 2.7.7.24
   dTTP + D-Glucose 1-phosphate + H+ => dTDP-glucose(2-) + Diphosphate  (cytosol)
   Genes: EC253486_RS02480 or EC253486_RS20770

4. DTDPglucose 4, 6-Dehydratase (TDPGDH), EC 4.2.1.46
   dTDP-glucose(2-) => dTDP-4-dehydro-6-deoxy-alpha-D-glucose(2-) + H2O  (cytosol)
   Genes: EC253486_RS02485 or WP_001226587.1

5. ADP:D-ribose-5-phosphate adenylyltransferase (R5PAT)
   ADP + H+ + alpha-D-Ribose 5-phosphate <=> ADPribose + phosphate  (cytosol)
   Genes: WP_000859525.1 or EC253486_RS21400

6. ATP:D-ribose-5-phosphate 1-phosphotransferase (R5PPT)
   ATP + alpha-D-Ribose 5-phosphate <=> ADP + H+ + D-Ribose 1,5-bisphosphate  (cytosol)
   Genes: WP_000068079.1 or EC253486_RS15935